Organism: Homo sapiens

Associated metabolites:
DG(22:5(7Z,10Z,13Z,16Z,19Z)/20:3(8Z,11Z,14Z)/0:0); DG(22:5(7Z,10Z,13Z,16Z,19Z)/20:4(5Z,8Z,11Z,14Z)/0:0); DG(22:5(7Z,10Z,13Z,16Z,19Z)/20:4(8Z,11Z,14Z,17Z)/0:0); DG(22:5(7Z,10Z,13Z,16Z,19Z)/20:5(5Z,8Z,11Z,14Z,17Z)/0:0); DG(22:5(7Z,10Z,13Z,16Z,19Z)/22:0/0:0); DG(22:5(7Z,10Z,13Z,16Z,19Z)/22:1(13Z)/0:0); DG(22:5(7Z,10Z,13Z,16Z,19Z)/22:2(13Z,16Z)/0:0); DG(22:5(7Z,10Z,13Z,16Z,19Z)/22:4(7Z,10Z,13Z,16Z)/0:0); DG(22:5(7Z,10Z,13Z,16Z,19Z)/22:5(4Z,7Z,10Z,13Z,16Z)/0:0); DG(22:5(7Z,10Z,13Z,16Z,19Z)/22:5(7Z,10Z,13Z,16Z,19Z)/0:0); DG(22:5(7Z,10Z,13Z,16Z,19Z)/22:6(4Z,7Z,10Z,13Z,16Z,19Z)/0:0); DG(22:5(7Z,10Z,13Z,16Z,19Z)/24:0/0:0); DG(22:5(7Z,10Z,13Z,16Z,19Z)/24:1(15Z)/0:0); DG(22:6(4Z,7Z,10Z,13Z,16Z,19Z)/14:0/0:0); DG(22:6(4Z,7Z,10Z,13Z,16Z,19Z)/14:1(9Z)/0:0); DG(22:6(4Z,7Z,10Z,13Z,16Z,19Z)/15:0/0:0); DG(22:6(4Z,7Z,10Z,13Z,16Z,19Z)/16:0/0:0); DG(22:6(4Z,7Z,10Z,13Z,16Z,19Z)/16:1(9Z)/0:0); DG(22:6(4Z,7Z,10Z,13Z,16Z,19Z)/18:0/0:0); DG(22:6(4Z,7Z,10Z,13Z,16Z,19Z)/18:1(11Z)/0:0); DG(22:6(4Z,7Z,10Z,13Z,16Z,19Z)/18:1(9Z)/0:0); DG(22:6(4Z,7Z,10Z,13Z,16Z,19Z)/18:2(9Z,12Z)/0:0); DG(22:6(4Z,7Z,10Z,13Z,16Z,19Z)/18:3(6Z,9Z,12Z)/0:0); DG(22:6(4Z,7Z,10Z,13Z,16Z,19Z)/18:3(9Z,12Z,15Z)/0:0); DG(22:6(4Z,7Z,10Z,13Z,16Z,19Z)/18:4(6Z,9Z,12Z,15Z)/0:0); DG(22:6(4Z,7Z,10Z,13Z,16Z,19Z)/20:0/0:0); DG(22:6(4Z,7Z,10Z,13Z,16Z,19Z)/20:1(11Z)/0:0); DG(22:6(4Z,7Z,10Z,13Z,16Z,19Z)/20:2(11Z,14Z)/0:0); DG(22:6(4Z,7Z,10Z,13Z,16Z,19Z)/20:3(5Z,8Z,11Z)/0:0); DG(22:6(4Z,7Z,10Z,13Z,16Z,19Z)/20:3(8Z,11Z,14Z)/0:0); DG(22:6(4Z,7Z,10Z,13Z,16Z,19Z)/20:4(5Z,8Z,11Z,14Z)/0:0); DG(22:6(4Z,7Z,10Z,13Z,16Z,19Z)/20:4(8Z,11Z,14Z,17Z)/0:0); DG(22:6(4Z,7Z,10Z,13Z,16Z,19Z)/20:5(5Z,8Z,11Z,14Z,17Z)/0:0); DG(22:6(4Z,7Z,10Z,13Z,16Z,19Z)/22:0/0:0); DG(22:6(4Z,7Z,10Z,13Z,16Z,19Z)/22:1(13Z)/0:0); DG(22:6(4Z,7Z,10Z,13Z,16Z,19Z)/22:2(13Z,16Z)/0:0); DG(22:6(4Z,7Z,10Z,13Z,16Z,19Z)/22:4(7Z,10Z,13Z,16Z)/0:0); DG(22:6(4Z,7Z,10Z,13Z,16Z,19Z)/22:5(4Z,7Z,10Z,13Z,16Z)/0:0); DG(22:6(4Z,7Z,10Z,13Z,16Z,19Z)/22:5(7Z,10Z,13Z,16Z,19Z)/0:0); DG(22:6(4Z,7Z,10Z,13Z,16Z,19Z)/22:6(4Z,7Z,10Z,13Z,16Z,19Z)/0:0); DG(22:6(4Z,7Z,10Z,13Z,16Z,19Z)/24:0/0:0); DG(22:6(4Z,7Z,10Z,13Z,16Z,19Z)/24:1(15Z)/0:0); DG(24:0/14:0/0:0); DG(24:0/14:1(9Z)/0:0); DG(24:0/15:0/0:0); DG(24:0/16:0/0:0); DG(24:0/16:1(9Z)/0:0); DG(24:0/18:0/0:0); DG(24:0/18:1(11Z)/0:0); DG(24:0/18:1(9Z)/0:0); DG(24:0/18:2(9Z,12Z)/0:0); DG(24:0/18:3(6Z,9Z,12Z)/0:0); DG(24:0/18:3(9Z,12Z,15Z)/0:0); DG(24:0/18:4(6Z,9Z,12Z,15Z)/0:0); DG(24:0/20:0/0:0); DG(24:0/20:1(11Z)/0:0); DG(24:0/20:2(11Z,14Z)/0:0); DG(24:0/20:3(5Z,8Z,11Z)/0:0); DG(24:0/20:3(8Z,11Z,14Z)/0:0); DG(24:0/20:4(5Z,8Z,11Z,14Z)/0:0); DG(24:0/20:4(8Z,11Z,14Z,17Z)/0:0); DG(24:0/20:5(5Z,8Z,11Z,14Z,17Z)/0:0); DG(24:0/22:0/0:0); DG(24:0/22:1(13Z)/0:0); DG(24:0/22:2(13Z,16Z)/0:0); DG(24:0/22:4(7Z,10Z,13Z,16Z)/0:0); DG(24:0/22:5(4Z,7Z,10Z,13Z,16Z)/0:0); DG(24:0/22:5(7Z,10Z,13Z,16Z,19Z)/0:0); DG(24:0/22:6(4Z,7Z,10Z,13Z,16Z,19Z)/0:0); DG(24:0/24:0/0:0); DG(24:0/24:1(15Z)/0:0); DG(24:1(15Z)/14:0/0:0); DG(24:1(15Z)/14:1(9Z)/0:0); DG(24:1(15Z)/15:0/0:0); DG(24:1(15Z)/16:0/0:0); DG(24:1(15Z)/16:1(9Z)/0:0); DG(24:1(15Z)/18:0/0:0); DG(24:1(15Z)/18:1(11Z)/0:0); DG(24:1(15Z)/18:1(9Z)/0:0); DG(24:1(15Z)/18:2(9Z,12Z)/0:0); DG(24:1(15Z)/18:3(6Z,9Z,12Z)/0:0); DG(24:1(15Z)/18:3(9Z,12Z,15Z)/0:0); DG(24:1(15Z)/18:4(6Z,9Z,12Z,15Z)/0:0); DG(24:1(15Z)/20:0/0:0); DG(24:1(15Z)/20:1(11Z)/0:0); DG(24:1(15Z)/20:2(11Z,14Z)/0:0); DG(24:1(15Z)/20:3(5Z,8Z,11Z)/0:0); DG(24:1(15Z)/20:3(8Z,11Z,14Z)/0:0); DG(24:1(15Z)/20:4(5Z,8Z,11Z,14Z)/0:0); DG(24:1(15Z)/20:4(8Z,11Z,14Z,17Z)/0:0); DG(24:1(15Z)/20:5(5Z,8Z,11Z,14Z,17Z)/0:0); DG(24:1(15Z)/22:0/0:0); DG(24:1(15Z)/22:1(13Z)/0:0); DG(24:1(15Z)/22:2(13Z,16Z)/0:0); DG(24:1(15Z)/22:4(7Z,10Z,13Z,16Z)/0:0); DG(24:1(15Z)/22:5(4Z,7Z,10Z,13Z,16Z)/0:0); DG(24:1(15Z)/22:5(7Z,10Z,13Z,16Z,19Z)/0:0); DG(24:1(15Z)/22:6(4Z,7Z,10Z,13Z,16Z,19Z)/0:0); DG(24:1(15Z)/24:0/0:0); DG(24:1(15Z)/24:1(15Z)/0:0); Calcium; DG(O-16:0/18:0/0:0) (PMID 12486725); DG(O-18:0/2:0/0:0); myo-Inositol 1,4,5-trisphosphate; Water; DG(14:0/0:0/14:0); DG(14:0/0:0/15:0); DG(14:0/0:0/16:0); DG(14:0/0:0/18:0); DG(14:0/0:0/20:0); DG(14:0/0:0/22:0); DG(14:0/0:0/24:0); DG(14:0/0:0/14:1n5); DG(14:0/0:0/16:1n7); DG(14:0/0:0/18:1n7); DG(14:0/0:0/18:1n9); DG(14:0/0:0/20:1n9); DG(14:0/0:0/20:3n9); DG(14:0/0:0/22:1n9); DG(14:0/0:0/24:1n9); DG(14:0/0:0/18:2n6); DG(14:0/0:0/18:3n6); DG(14:0/0:0/20:2n6); DG(14:0/0:0/20:3n6); DG(14:0/0:0/20:4n6); DG(14:0/0:0/22:2n6); DG(14:0/0:0/22:4n6); DG(14:0/0:0/22:5n6); DG(14:0/0:0/18:3n3); DG(14:0/0:0/18:4n3); DG(14:0/0:0/20:4n3); DG(14:0/0:0/20:5n3); DG(14:0/0:0/22:5n3); DG(14:0/0:0/22:6n3); DG(15:0/0:0/15:0); DG(15:0/0:0/16:0); DG(15:0/0:0/18:0); DG(15:0/0:0/20:0); DG(15:0/0:0/22:0); DG(15:0/0:0/24:0); DG(15:0/0:0/14:1n5); DG(15:0/0:0/16:1n7); DG(15:0/0:0/18:1n7); DG(15:0/0:0/18:1n9); DG(15:0/0:0/20:1n9); DG(15:0/0:0/20:3n9); DG(15:0/0:0/22:1n9); DG(15:0/0:0/24:1n9); DG(15:0/0:0/18:2n6); DG(15:0/0:0/18:3n6); DG(15:0/0:0/20:2n6); DG(15:0/0:0/20:3n6); DG(15:0/0:0/20:4n6); DG(15:0/0:0/22:2n6); DG(15:0/0:0/22:4n6); DG(15:0/0:0/22:5n6); DG(15:0/0:0/18:3n3); DG(15:0/0:0/18:4n3); DG(15:0/0:0/20:4n3); DG(15:0/0:0/20:5n3); DG(15:0/0:0/22:5n3); DG(15:0/0:0/22:6n3); DG(16:0/0:0/18:0); DG(16:0/0:0/20:0); DG(16:0/0:0/22:0); DG(16:0/0:0/24:0); DG(16:0/0:0/14:1n5); DG(16:0/0:0/16:1n7); DG(16:0/0:0/18:1n7); DG(16:0/0:0/18:1n9); DG(16:0/0:0/20:1n9); DG(16:0/0:0/20:3n9); DG(16:0/0:0/22:1n9); DG(16:0/0:0/24:1n9); DG(16:0/0:0/18:2n6); DG(16:0/0:0/18:3n6); DG(16:0/0:0/20:2n6); DG(16:0/0:0/20:3n6); DG(16:0/0:0/20:4n6); DG(16:0/0:0/22:2n6); DG(16:0/0:0/22:4n6); DG(16:0/0:0/22:5n6); DG(16:0/0:0/18:3n3); DG(16:0/0:0/18:4n3); DG(16:0/0:0/20:4n3); DG(16:0/0:0/20:5n3); DG(16:0/0:0/22:5n3); DG(16:0/0:0/22:6n3); DG(18:0/0:0/18:0); DG(18:0/0:0/20:0); DG(18:0/0:0/22:0); DG(18:0/0:0/24:0); DG(18:0/0:0/14:1n5); DG(18:0/0:0/16:1n7); DG(18:0/0:0/18:1n7); DG(18:0/0:0/18:1n9); DG(18:0/0:0/20:1n9); DG(18:0/0:0/20:3n9); DG(18:0/0:0/22:1n9); DG(18:0/0:0/24:1n9); DG(18:0/0:0/18:2n6); DG(18:0/0:0/18:3n6); DG(18:0/0:0/20:2n6); DG(18:0/0:0/20:3n6); DG(18:0/0:0/20:4n6); DG(18:0/0:0/22:2n6); DG(18:0/0:0/22:4n6); DG(18:0/0:0/22:5n6); DG(18:0/0:0/18:3n3); DG(18:0/0:0/18:4n3); DG(18:0/0:0/20:4n3); DG(18:0/0:0/20:5n3); DG(18:0/0:0/22:5n3); DG(18:0/0:0/22:6n3); DG(20:0/0:0/20:0); DG(20:0/0:0/22:0); DG(20:0/0:0/24:0); DG(20:0/0:0/14:1n5); DG(20:0/0:0/16:1n7); DG(20:0/0:0/18:1n7); DG(20:0/0:0/18:1n9); DG(20:0/0:0/20:1n9); DG(20:0/0:0/20:3n9); DG(20:0/0:0/22:1n9); DG(20:0/0:0/24:1n9); DG(20:0/0:0/18:2n6); DG(20:0/0:0/18:3n6); DG(20:0/0:0/20:2n6); DG(20:0/0:0/20:3n6); DG(20:0/0:0/20:4n6); DG(20:0/0:0/22:2n6); DG(20:0/0:0/22:4n6); DG(20:0/0:0/22:5n6); DG(20:0/0:0/18:3n3); DG(20:0/0:0/18:4n3); DG(20:0/0:0/20:4n3); DG(20:0/0:0/20:5n3); DG(20:0/0:0/22:5n3); DG(20:0/0:0/22:6n3); DG(22:0/0:0/22:0); DG(22:0/0:0/24:0); DG(22:0/0:0/14:1n5); DG(22:0/0:0/16:1n7); DG(22:0/0:0/18:1n7); DG(22:0/0:0/18:1n9); DG(22:0/0:0/20:1n9); DG(22:0/0:0/20:3n9); DG(22:0/0:0/22:1n9); DG(22:0/0:0/24:1n9); DG(22:0/0:0/18:2n6); DG(22:0/0:0/18:3n6); DG(22:0/0:0/20:2n6); DG(22:0/0:0/20:3n6); DG(22:0/0:0/20:4n6); DG(22:0/0:0/22:2n6); DG(22:0/0:0/22:4n6); DG(22:0/0:0/22:5n6); DG(22:0/0:0/18:3n3); DG(22:0/0:0/18:4n3); DG(22:0/0:0/20:4n3); DG(22:0/0:0/20:5n3); DG(22:0/0:0/22:5n3); DG(22:0/0:0/22:6n3); DG(24:0/0:0/24:0); DG(24:0/0:0/14:1n5); DG(24:0/0:0/16:1n7); DG(24:0/0:0/18:1n7); DG(24:0/0:0/18:1n9); DG(24:0/0:0/20:1n9); DG(24:0/0:0/20:3n9); DG(24:0/0:0/22:1n9); DG(24:0/0:0/24:1n9); DG(24:0/0:0/18:2n6); DG(24:0/0:0/18:3n6); DG(24:0/0:0/20:2n6); DG(24:0/0:0/20:3n6); DG(24:0/0:0/20:4n6); DG(24:0/0:0/22:2n6); DG(24:0/0:0/22:4n6); DG(24:0/0:0/22:5n6); DG(24:0/0:0/18:3n3); DG(24:0/0:0/18:4n3); DG(24:0/0:0/20:4n3); DG(24:0/0:0/20:5n3); DG(24:0/0:0/22:5n3); DG(24:0/0:0/22:6n3); DG(14:1n5/0:0/14:1n5); DG(14:1n5/0:0/16:1n7); DG(14:1n5/0:0/18:1n7); DG(14:1n5/0:0/18:1n9); DG(14:1n5/0:0/20:1n9); DG(14:1n5/0:0/20:3n9); DG(14:1n5/0:0/22:1n9); DG(14:1n5/0:0/24:1n9); DG(14:1n5/0:0/18:2n6); DG(14:1n5/0:0/18:3n6); DG(14:1n5/0:0/20:2n6); DG(14:1n5/0:0/20:3n6); DG(14:1n5/0:0/20:4n6); DG(14:1n5/0:0/22:2n6); DG(14:1n5/0:0/22:4n6); DG(14:1n5/0:0/22:5n6); DG(14:1n5/0:0/18:3n3); DG(14:1n5/0:0/18:4n3); DG(14:1n5/0:0/20:4n3); DG(14:1n5/0:0/20:5n3); DG(14:1n5/0:0/22:5n3); DG(14:1n5/0:0/22:6n3); DG(16:1n7/0:0/16:1n7); DG(16:1n7/0:0/18:1n7); DG(16:1n7/0:0/18:1n9); DG(16:1n7/0:0/20:1n9); DG(16:1n7/0:0/20:3n9); DG(16:1n7/0:0/22:1n9); DG(16:1n7/0:0/24:1n9); DG(16:1n7/0:0/18:2n6); DG(16:1n7/0:0/18:3n6); DG(16:1n7/0:0/20:2n6); DG(16:1n7/0:0/20:3n6); DG(16:1n7/0:0/20:4n6); DG(16:1n7/0:0/22:2n6); DG(16:1n7/0:0/22:4n6); DG(16:1n7/0:0/22:5n6); DG(16:1n7/0:0/18:3n3); DG(16:1n7/0:0/18:4n3); DG(16:1n7/0:0/20:4n3); DG(16:1n7/0:0/20:5n3); DG(16:1n7/0:0/22:5n3); DG(16:1n7/0:0/22:6n3); DG(18:1n7/0:0/18:1n7); DG(18:1n7/0:0/18:1n9); DG(18:1n7/0:0/20:1n9); DG(18:1n7/0:0/20:3n9); DG(18:1n7/0:0/22:1n9); DG(18:1n7/0:0/24:1n9); DG(18:1n7/0:0/18:2n6); DG(18:1n7/0:0/18:3n6); DG(18:1n7/0:0/20:2n6); DG(18:1n7/0:0/20:3n6); DG(18:1n7/0:0/20:4n6); DG(18:1n7/0:0/22:2n6); DG(18:1n7/0:0/22:4n6); DG(18:1n7/0:0/22:5n6); DG(18:1n7/0:0/18:3n3); DG(18:1n7/0:0/18:4n3); DG(18:1n7/0:0/20:4n3); DG(18:1n7/0:0/20:5n3); DG(18:1n7/0:0/22:5n3); DG(18:1n7/0:0/22:6n3); DG(18:1n9/0:0/18:1n9); DG(18:1n9/0:0/20:1n9); DG(18:1n9/0:0/20:3n9); DG(18:1n9/0:0/22:1n9); DG(18:1n9/0:0/24:1n9); DG(18:1n9/0:0/18:2n6); DG(18:1n9/0:0/18:3n6); DG(18:1n9/0:0/20:2n6); DG(18:1n9/0:0/20:3n6); DG(18:1n9/0:0/20:4n6); DG(18:1n9/0:0/22:2n6); DG(18:1n9/0:0/22:4n6); DG(18:1n9/0:0/22:5n6); DG(18:1n9/0:0/18:3n3); DG(18:1n9/0:0/18:4n3); DG(18:1n9/0:0/20:4n3); DG(18:1n9/0:0/20:5n3); DG(18:1n9/0:0/22:5n3); DG(18:1n9/0:0/22:6n3); DG(20:1n9/0:0/20:1n9); DG(20:1n9/0:0/20:3n9); DG(20:1n9/0:0/22:1n9); DG(20:1n9/0:0/24:1n9); DG(20:1n9/0:0/18:2n6); DG(20:1n9/0:0/18:3n6); DG(20:1n9/0:0/20:2n6); DG(20:1n9/0:0/20:3n6); DG(20:1n9/0:0/20:4n6); DG(20:1n9/0:0/22:2n6); DG(20:1n9/0:0/22:4n6); DG(20:1n9/0:0/22:5n6); DG(20:1n9/0:0/18:3n3); DG(20:1n9/0:0/18:4n3); DG(20:1n9/0:0/20:4n3); DG(20:1n9/0:0/20:5n3); DG(20:1n9/0:0/22:5n3); DG(20:1n9/0:0/22:6n3); DG(20:3n9/0:0/20:3n9); DG(20:3n9/0:0/22:1n9); DG(20:3n9/0:0/24:1n9); DG(20:3n9/0:0/18:2n6); DG(20:3n9/0:0/18:3n6); DG(20:3n9/0:0/20:2n6); DG(20:3n9/0:0/20:3n6); DG(20:3n9/0:0/20:4n6); DG(20:3n9/0:0/22:2n6); DG(20:3n9/0:0/22:4n6); DG(20:3n9/0:0/22:5n6); DG(20:3n9/0:0/18:3n3); DG(20:3n9/0:0/18:4n3); DG(20:3n9/0:0/20:4n3); DG(20:3n9/0:0/20:5n3); DG(20:3n9/0:0/22:5n3); DG(20:3n9/0:0/22:6n3); DG(22:1n9/0:0/22:1n9); DG(22:1n9/0:0/24:1n9); DG(22:1n9/0:0/18:2n6); DG(22:1n9/0:0/18:3n6); DG(22:1n9/0:0/20:2n6); DG(22:1n9/0:0/20:3n6); DG(22:1n9/0:0/20:4n6); DG(22:1n9/0:0/22:2n6); DG(22:1n9/0:0/22:4n6); DG(22:1n9/0:0/22:5n6); DG(22:1n9/0:0/18:3n3); DG(22:1n9/0:0/18:4n3); DG(22:1n9/0:0/20:4n3); DG(22:1n9/0:0/20:5n3); DG(22:1n9/0:0/22:5n3); DG(22:1n9/0:0/22:6n3); DG(24:1n9/0:0/24:1n9); DG(24:1n9/0:0/18:2n6); DG(24:1n9/0:0/18:3n6); DG(24:1n9/0:0/20:2n6); DG(24:1n9/0:0/20:3n6); DG(24:1n9/0:0/20:4n6); DG(24:1n9/0:0/22:2n6); DG(24:1n9/0:0/22:4n6); DG(24:1n9/0:0/22:5n6); DG(24:1n9/0:0/18:3n3); DG(24:1n9/0:0/18:4n3); DG(24:1n9/0:0/20:4n3); DG(24:1n9/0:0/20:5n3); DG(24:1n9/0:0/22:5n3); DG(24:1n9/0:0/22:6n3); DG(18:2n6/0:0/18:2n6); DG(18:2n6/0:0/18:3n6); DG(18:2n6/0:0/20:2n6); DG(18:2n6/0:0/20:3n6); DG(18:2n6/0:0/20:4n6); DG(18:2n6/0:0/22:2n6); DG(18:2n6/0:0/22:4n6); DG(18:2n6/0:0/22:5n6); DG(18:2n6/0:0/18:3n3); DG(18:2n6/0:0/18:4n3); DG(18:2n6/0:0/20:4n3); DG(18:2n6/0:0/20:5n3); DG(18:2n6/0:0/22:5n3); DG(18:2n6/0:0/22:6n3); DG(18:3n6/0:0/18:3n6); DG(18:3n6/0:0/20:2n6); DG(18:3n6/0:0/20:3n6); DG(18:3n6/0:0/20:4n6); DG(18:3n6/0:0/22:2n6); DG(18:3n6/0:0/22:4n6); DG(18:3n6/0:0/22:5n6); DG(18:3n6/0:0/18:3n3); DG(18:3n6/0:0/18:4n3); DG(18:3n6/0:0/20:4n3); DG(18:3n6/0:0/20:5n3); DG(18:3n6/0:0/22:5n3); DG(18:3n6/0:0/22:6n3); DG(20:2n6/0:0/20:2n6); DG(20:2n6/0:0/20:3n6); DG(20:2n6/0:0/20:4n6); DG(20:2n6/0:0/22:2n6); DG(20:2n6/0:0/22:4n6); DG(20:2n6/0:0/22:5n6); DG(20:2n6/0:0/18:3n3); DG(20:2n6/0:0/18:4n3); DG(20:2n6/0:0/20:4n3); DG(20:2n6/0:0/20:5n3); DG(20:2n6/0:0/22:5n3); DG(20:2n6/0:0/22:6n3); DG(20:3n6/0:0/20:3n6); DG(20:3n6/0:0/20:4n6); DG(20:3n6/0:0/22:2n6); DG(20:3n6/0:0/22:4n6); DG(20:3n6/0:0/22:5n6); DG(20:3n6/0:0/18:3n3); DG(20:3n6/0:0/18:4n3); DG(20:3n6/0:0/20:4n3); DG(20:3n6/0:0/20:5n3); DG(20:3n6/0:0/22:5n3); DG(20:3n6/0:0/22:6n3); DG(20:4n6/0:0/20:4n6); DG(20:4n6/0:0/22:2n6); DG(20:4n6/0:0/22:4n6); DG(20:4n6/0:0/22:5n6); DG(20:4n6/0:0/18:3n3); DG(20:4n6/0:0/18:4n3); DG(20:4n6/0:0/20:4n3); DG(20:4n6/0:0/20:5n3); DG(20:4n6/0:0/22:5n3); DG(20:4n6/0:0/22:6n3); DG(22:2n6/0:0/22:2n6); DG(22:2n6/0:0/22:4n6); DG(22:2n6/0:0/22:5n6); DG(22:2n6/0:0/18:3n3); DG(22:2n6/0:0/18:4n3); DG(22:2n6/0:0/20:4n3); DG(22:2n6/0:0/20:5n3); DG(22:2n6/0:0/22:5n3); DG(22:2n6/0:0/22:6n3); DG(22:4n6/0:0/22:4n6); DG(22:4n6/0:0/22:5n6); DG(22:4n6/0:0/18:3n3); DG(22:4n6/0:0/18:4n3); DG(22:4n6/0:0/20:4n3); DG(22:4n6/0:0/20:5n3); DG(22:4n6/0:0/22:5n3); DG(22:4n6/0:0/22:6n3); DG(22:5n6/0:0/22:5n6); DG(22:5n6/0:0/18:3n3); DG(22:5n6/0:0/18:4n3); DG(22:5n6/0:0/20:4n3); DG(22:5n6/0:0/20:5n3); DG(22:5n6/0:0/22:5n3); DG(22:5n6/0:0/22:6n3); DG(18:3n3/0:0/18:3n3); DG(18:3n3/0:0/18:4n3); DG(18:3n3/0:0/20:4n3); DG(18:3n3/0:0/20:5n3); DG(18:3n3/0:0/22:5n3); DG(18:3n3/0:0/22:6n3); DG(18:4n3/0:0/18:4n3); DG(18:4n3/0:0/20:4n3); DG(18:4n3/0:0/20:5n3); DG(18:4n3/0:0/22:5n3); DG(18:4n3/0:0/22:6n3); DG(20:4n3/0:0/20:4n3); DG(20:4n3/0:0/20:5n3); DG(20:4n3/0:0/22:5n3); DG(20:4n3/0:0/22:6n3); DG(20:5n3/0:0/20:5n3); DG(20:5n3/0:0/22:5n3); DG(20:5n3/0:0/22:6n3); DG(22:5n3/0:0/22:5n3); DG(22:5n3/0:0/22:6n3); DG(22:6n3/0:0/22:6n3); Diacylglycerol

Pathways:
African trypanosomiasis (map05143); Alzheimer disease (map05010); Amoebiasis (map05146); Calcium signaling pathway (map04020); Chagas disease (map05142); Chemokine signaling pathway (map04062); Cholinergic synapse (map04725); Circadian entrainment (map04713); Dopaminergic synapse (map04728); Endocrine and other factor-regulated calcium reabsorption (map04961); Gap junction (map04540); Gastric acid secretion (map04971); Glutamatergic synapse (map04724); GnRH signaling pathway (map04912); Huntington disease (map05016); Inositol phosphate metabolism (map00562); Insulin secretion (map04911); Long-term depression (map04730); Long-term potentiation (map04720); Melanogenesis (map04916); Pancreatic secretion (map04972); Phosphatidylinositol signaling system (map04070); Retrograde endocannabinoid signaling (map04723); Salivary secretion (map04970); Serotonergic synapse (map04726); Vascular smooth muscle contraction (map04270); Wnt signaling pathway (map04310)

Gene Ontology:
Biological process: post-Golgi vesicle-mediated transport; synaptic transmission; intracellular signal transduction; lipid catabolic process; G-protein coupled receptor signaling pathway; regulation of systemic arterial blood pressure
Cellular component: cytosol; protein complex; sarcolemma
Function: phospholipase activity; lipase activity; hydrolase activity; phosphoric ester hydrolase activity; cation binding; calcium ion binding; catalytic activity; binding; hydrolase activity, acting on ester bonds; phosphoric diester hydrolase activity; phospholipase c activity; phosphoinositide phospholipase c activity; ion binding; metal ion binding
Molecular function: phosphatidylinositol phospholipase C activity; phospholipase C activity; calcium ion binding; signal transducer activity
Process: metabolic process; signaling pathway; signaling; intracellular signaling pathway; regulation of cellular process; lipid catabolic process; primary metabolic process; lipid metabolic process; biological regulation; regulation of biological process; signal transduction

References:
PMID 15489334, PMID 18669648, PMID 15302935, PMID 17081983, PMID 19413330, PMID 7612006, PMID 7607669, PMID 1333955, PMID 15143197

Protein: 1-phosphatidylinositol 4,5-bisphosphate phosphodiesterase beta-3 (gene PLCB3, UniProt Q01970, HMDBP00228, locus 11q13); also called PLC-beta-3, Phosphoinositide phospholipase C-beta-3, Phospholipase C-beta-3 (part 3 of 3)